Purine metabolism (De novo) in an organism or community that the file does not name
Subsystem of SRR9220460.asm1 (Gibbons-Lab/2021_microbiome_course_data), a genome-scale metabolic model of an organism or community that the file does not name. It holds 3 reactions and 3 genes.
The model file names no subsystems; reactions are grouped by the subsystem or pathway that their identifiers have in BiGG, VMH, KEGG or MetaCyc, so a group may be only a fragment of its pathway.

1. Phosphoribosylamine---glycine ligase (PPRGL), EC 6.3.4.13
   ATP + Glycine + 5-Phospho-beta-D-ribosylamine ⇌ ADP + N1-(5-Phospho-D-ribosyl)glycinamide + H+ + Phosphate  (cytosol)
   Genes: k141_171_3
   KEGG R04144; MetaNetX MNXR103139

2. Phosphoribosylformylglycinamidine cyclo-ligase (PRFGCL), EC 6.3.3.1
   ATP + 2-(Formamido)-N1-(5-phospho-D-ribosyl)acetamidine → ADP + 5-amino-1-(5-phospho-D-ribosyl)imidazole + Phosphate + H+  (cytosol)
   Genes: k141_171_5
   Rhea 23032, 23033; MetaNetX MNXR138720

3. Phosphoribosylaminoimidazole carboxylase  ATP dependent (AIRC1)
   5-amino-1-(5-phospho-D-ribosyl)imidazole + ATP + CO2 + H2O → 5-amino-1-(5-phospho-D-ribosyl)imidazole-4-carboxylate + ADP + 2 H+ + Phosphate  (cytosol)
   Genes: k141_171_6
   MetaNetX MNXR95643